AGORA2 Staphylococcus aureus M0212: Glycolysis/gluconeogenesis
Organism: Staphylococcus aureus M0212
33 reactions and 34 genes.

1. 6-phospho-beta-glucosidase, EC 3.2.1.86
   H2O + Salicin 6-phosphate => 2-(Hydroxymethyl)phenol + D-Glucose 6-phosphate  (cytosol)
   Genes: UGE_RS05085

2. alpha-D-Glucose 6-phosphate ketol-isomerase, EC 5.3.1.9
   D-Glucose 6-phosphate <=> beta-D-glucose 6-phosphate  (cytosol)
   Genes: UGE_RS08350

3. beta-D-Glucose 6-phosphate ketol-isomerase, EC 5.3.1.9
   beta-D-glucose 6-phosphate <=> D-Fructose 6-phosphate  (cytosol)
   Genes: UGE_RS08350

4. Phosphofructokinase, EC 2.7.1.11
   ATP + D-Fructose 6-phosphate => ADP + D-Fructose 1,6-bisphosphate + H+  (cytosol)
   Genes: 1158515.3.1663_22.peg

5. Fructose-Bisphosphate Aldolase, EC 4.1.2.13
   D-Fructose 1,6-bisphosphate <=> Dihydroxyacetone phosphate + Glyceraldehyde 3-phosphate  (cytosol)
   Genes: 1158515.3.2069_5.peg or 1158515.3.2548_4.peg

6. Triose-Phosphate Isomerase, EC 5.3.1.1
   Dihydroxyacetone phosphate <=> Glyceraldehyde 3-phosphate  (cytosol)
   Genes: 1158515.3.695_45.peg

7. Glyceraldehyde-3-Phosphate Dehydrogenase, EC 1.2.1.12, 1.2.1.59
   Glyceraldehyde 3-phosphate + NAD+ + phosphate <=> 3-Phospho-D-glyceroyl phosphate + H+ + NADH  (cytosol)

8. Acylphosphatase, EC 3.6.1.7
   3-Phospho-D-glyceroyl phosphate + H2O => 3-Phospho-D-glycerate + H+ + phosphate  (cytosol)
   Genes: UGE_RS10850

9. Phosphoglycerate Kinase, EC 2.7.2.3
   3-Phospho-D-glycerate + ATP <=> 3-Phospho-D-glyceroyl phosphate + ADP  (cytosol)
   Genes: 1158515.3.694_30.peg

10. D-Glyceraldehyde-3-phosphate:NADP+ oxidoreductase(phosphorylating), EC 1.2.1.13, 1.2.1.59
   Glyceraldehyde 3-phosphate + NADP+ + phosphate <=> 3-Phospho-D-glyceroyl phosphate + H+ + NADPH  (cytosol)
   Genes: 1158515.3.1645_15.peg or 1158515.3.1652_15.peg or 1158515.3.1883_12.peg

11. Phosphoglycerate Mutase, EC 5.4.2.1, 5.4.2.11, 5.4.2.12
   D-Glycerate 2-phosphate <=> 3-Phospho-D-glycerate  (cytosol)
   Genes: 1158515.3.2358_33.peg or 1158515.3.696_34.peg

12. Fructose-Bisphosphatase, EC 3.1.3.11
   D-Fructose 1,6-bisphosphate + H2O => D-Fructose 6-phosphate + phosphate  (cytosol)
   Genes: 1158515.3.2455_9.peg

13. Glucose-6-Phosphate Isomerase, EC 5.3.1.9
   D-Glucose 6-phosphate <=> D-Fructose 6-phosphate  (cytosol)
   Genes: 1158515.3.856_27.peg

14. Phosphoglucomutase, EC 5.4.2.2, 5.4.2.5, 5.4.2.8
   D-Glucose 1-phosphate <=> D-Glucose 6-phosphate  (cytosol)

15. Salicin 6 phosphate glucohydrolase, EC 3.2.1.86
   H2O + Salicin 6-phosphate => 2-(Hydroxymethyl)phenol + beta-D-glucose 6-phosphate  (cytosol)
   Genes: UGE_RS05085

16. Arbutin 6-phosphate glucohydrolase, EC 3.2.1.86
   Arbutin 6-phosphate + H2O => D-Glucose 6-phosphate + Hydroquinone  (cytosol)
   Genes: UGE_RS05085

17. Arbutin 6-phosphate glucohydrolase, EC 3.2.1.86
   Arbutin 6-phosphate + H2O => beta-D-glucose 6-phosphate + Hydroquinone  (cytosol)
   Genes: UGE_RS05085

18. alcohol dehydrogenase (ethanol), EC 1.1.1.1, 1.1.1.71
   Ethanol + NAD+ <=> Acetaldehyde + H+ + NADH  (cytosol)
   Genes: UGE_RS06700 or UGE_RS04505

19. Aldehyde Dehydrogenase (Acetaldehyde, NAD), EC 1.2.1.3, 1.2.1.5
   Acetaldehyde + H2O + NAD+ => Acetate + 2 H+ + NADH  (cytosol)
   Genes: UGE_RS14455 or UGE_RS13560

20. Acetyl Coenzyme A Synthetase, EC 6.2.1.1
   Acetate + ATP + CoA => Acetyl-CoA + AMP + Diphosphate  (cytosol)
   Genes: UGE_RS12465

21. pyruvate dehydrogenase (dihydrolipoamide) reversible, EC 2.3.1.12
   S-Acetyldihydrolipoamide + CoA <=> Acetyl-CoA + dihydrolipoamide  (cytosol)
   Genes: UGE_RS09310

22. pyruvate dehydrogenase (dihydrolipoamide dehydrogenase), EC 1.8.1.4
   dihydrolipoamide + NAD+ => H+ + lipoamide + NADH  (cytosol)
   Genes: UGE_RS11395 or UGE_RS09315 or UGE_RS06645

23. Thiamin diphosphate carboxylase
   Acetaldehyde + Thiamine diphosphate <=> Hydroxy ethyl Thiamin diphosphate  (cytosol)
   Genes: UGE_RS04700

24. aldehyde dehydrogenase D glyceraldehyde NAD
   D-Glyceraldehyde + H2O + NAD+ => D-glycerate + 2 H+ + NADH  (cytosol)
   Genes: UGE_RS14455 or UGE_RS13560

25. 6-phospho-beta-glucosidase, EC 3.2.1.86
   6-Phospho-beta-D-glucosyl-(1,4)-D-glucose + H2O => D-Glucose 6-phosphate + D-glucose  (cytosol)
   Genes: UGE_RS05085

26. aldose 1-epimerase (glucose), reversible, EC 5.1.3.3
   beta D-glucose <=> D-glucose  (cytosol)
   Genes: UGE_RS15510

27. Hexokinase (D-Glucose:ATP), EC 2.7.1.1, 2.7.1.2
   ATP + D-glucose => ADP + D-Glucose 6-phosphate + H+  (cytosol)
   Genes: UGE_RS11535

28. Enolase, EC 4.2.1.11
   D-Glycerate 2-phosphate <=> H2O + Phosphoenolpyruvate  (cytosol)
   Genes: 1158515.3.697_3.peg

29. Pyruvate Kinase, EC 2.7.1.40
   ADP + H+ + Phosphoenolpyruvate => ATP + Pyruvate  (cytosol)
   Genes: 1158515.3.1662_36.peg

30. L-Lactate Dehydrogenase, EC 1.1.1.27
   L-lactate + NAD+ <=> H+ + NADH + Pyruvate  (cytosol)
   Genes: UGE_RS04960 or UGE_RS16800

31. fructose-1-phosphate kinase, EC 2.7.1.56
   ATP + D-Fructose 1-phosphate => ADP + D-Fructose 1,6-bisphosphate + H+  (cytosol)
   Genes: UGE_RS07165 and UGE_RS14825

32. ATPD-glucose 6-phosphotransferase, EC 2.7.1.1
   ATP + beta D-glucose => ADP + beta-D-glucose 6-phosphate + H+  (cytosol)
   Genes: UGE_RS11535

33. Phosphofructokinase, EC 2.7.1.11
   ATP + D-Tagatose 6-phosphate => ADP + H+ + D-Tagatose 1,6-biphosphate  (cytosol)
   Genes: (UGE_RS14825 and UGE_RS07165) or UGE_RS12295